Reactions with no subsystem in Betaproteobacteria bacterium (part 1 of 2)
Subsystem of Betaproteobacteria_bacterium (AuReMe/HoloInteract), a genome-scale metabolic model of Betaproteobacteria bacterium. It holds 373 reactions and 355 genes.

1. pteridine reductase
   (6R)-L-erythro-5,6,7,8-tetrahydrobiopterin + 2 NADP+ <=> L-erythro-biopterin + 2 NADPH + 2 H+  (cytosol)
   Genes: IPN24_11870

2. ribonucleoside triphosphate reductase
   a ribonucleoside triphosphate + a reduced thioredoxin => a 2'-deoxyribonucleoside 5'-triphosphate + an oxidized thioredoxin + H2O  (cytosol)
   Genes: IPN24_20290

3. DNA polymerase IV
   a 2'-deoxyribonucleoside 5'-triphosphate + a deoxyribonucleic acid => diphosphate + a deoxyribonucleic acid  (cytosol)
   Genes: (IPN24_10345) or (IPN24_03075) or (IPN24_12905) or (IPN24_10685) or (IPN24_14120) or (IPN24_08555) or (IPN24_15230) or (IPN24_12335) or (IPN24_18780)

4. DNA polymerase IV
   a 2'-deoxyribonucleoside 5'-triphosphate + a deoxyribonucleic acid => a deoxyribonucleic acid + 2 phosphate  (cytosol)
   Genes: (IPN24_10345) or (IPN24_12905) or (IPN24_10685) or (IPN24_14120) or (IPN24_15230) or (IPN24_08555) or (IPN24_18780)

5. DNA polymerase III subunit epsilon
   a deoxyribonucleic acid + H2O => a 2'-deoxyribonucleoside 5'-monophosphate  (cytosol)
   Genes: (IPN24_03075) or (IPN24_10685) or (IPN24_14120) or (IPN24_08555) or (IPN24_18780)

6. electron transfer flavoprotein-ubiquinone oxidoreductase
   a reduced electron-transfer flavoprotein + ubiquinone-6 => an oxidized electron-transfer flavoprotein + ubiquinol-6 + H+  (cytosol)
   Genes: IPN24_02645

7. dihydrolipoyl dehydrogenase
   a [lipoyl-carrier protein]-N6-[(R)-dihydrolipoyl]-L-lysine + NAD+ => a [lipoyl-carrier protein]-N6-[(R)-lipoyl]-L-lysine + NADH + H+  (cytosol)
   Genes: (IPN24_01905) or (IPN24_04165) or (IPN24_06750)

8. peptide-methionine (R)-S-oxide reductase MsrB
   a protein-L-methionine-(R)-S-oxide + a reduced thioredoxin => a [protein]-L-methionine + an oxidized thioredoxin + H2O  (cytosol)
   Genes: (IPN24_12175) or (IPN24_01780)

9. HAD family hydrolase
   an (S)-2-halocarboxylate + H2O => a (2R)-2-hydroxyfatty acid + a halide anion + H+  (cytosol)
   Genes: (IPN24_04690) or (IPN24_02060) or (IPN24_13480)

10. arsenite methyltransferase
   2 S-adenosyl-L-methionine + arsenic triglutathione + H2O + 2 a reduced thioredoxin => dimethylarsinous acid + 2 S-adenosyl-L-homocysteine + 3 glutathione + 2 an oxidized thioredoxin + 2 H+  (cytosol)
   Genes: IPN24_11470

11. glutaredoxin 3
   2 glutathione + a protein with a disulfide bond => glutathione disulfide + a protein with reduced L-cysteine residues  (cytosol)
   Genes: IPN24_07990

12. RXN-15348
   S-sulfanylglutathione + glutathione <=> hydrogen sulfide + glutathione disulfide  (cytosol)

13. RXN-22286
   hydrosulfide + H+ <=> hydrogen sulfide  (cytosol)

14. gamma-glutamyltransferase
   glutathione + glycyl-glycine => γ-L-glutamyl-glycylglycine + L-cysteinylglycine  (cytosol)
   Genes: IPN24_05665

15. RXN-22643
   glutathione + fumarate => S-(2-succinyl)-glutathione  (cytosol)

16. protein-L-isoaspartate(D-aspartate) O-methyltransferase
   S-adenosyl-L-methionine + a [protein]-L-β-isoaspartate => S-adenosyl-L-homocysteine + a protein L-β-isoaspartate α-methyl ester  (cytosol)
   Genes: (IPN24_06645) or (IPN24_09625)

17. aspartate/tyrosine/aromatic aminotransferase
   an aromatic amino acid + 2-oxoglutarate <=> an aromatic 2-oxo-acid + L-glutamate  (cytosol)
   Genes: IPN24_14610

18. methionine aminotransferase
   L-methionine + 2-oxoglutarate <=> 4-(methylsulfanyl)-2-oxobutanoate + L-glutamate  (cytosol)
   Genes: IPN24_09395

19. glutamate--cysteine ligase
   L-glutamate + L-alanine + ATP => γ-L-glutamyl-D-alanine + ADP + phosphate + H+  (cytosol)
   Genes: IPN24_18115

20. glutathione synthase
   glycine + γ-L-glutamyl-D-alanine + ATP => norophthalmate + ADP + phosphate + H+  (cytosol)
   Genes: IPN24_10720

21. bifunctional tetrahydrofolate synthase/dihydrofolate synthase
   a (6S)-5-formyltetrahydrofolate + ATP + L-glutamate => a (6S)-5-formyltetrahydrofolate + ADP + phosphate  (cytosol)
   Genes: IPN24_13220

22. tRNA-queuosine glutamyltransferase
   queuosine at position 34 of a tRNAAsp + ATP + L-glutamate => glutamyl-queuosine at position 34 of a tRNAAsp + AMP + diphosphate + 2 H+  (cytosol)
   Genes: IPN24_04865

23. deoxynucleoside kinase
   a 2'-deoxyribonucleoside + ATP => a 2'-deoxyribonucleoside 5'-monophosphate + ADP + H+  (cytosol)
   Genes: IPN24_12985

24. histidine kinase
   ATP + a [protein]-L-histidine => ADP + H+ + a [protein]-N-phospho-L-histidine  (cytosol)
   Genes: (IPN24_07205) or (IPN24_07215) or (IPN24_13125) or (IPN24_03065) or (IPN24_02805) or (IPN24_09040) or (IPN24_11420)

25. phosphoenolpyruvate--protein phosphotransferase
   phosphoenolpyruvate + an [HPr]-L-histidine => pyruvate + an [HPr protein]-Nπ-phospho-L-histidine  (cytosol)
   Genes: IPN24_10735

26. D-amino acid aminotransferase
   2-oxoglutarate + D-alanine <=> D-glutamate + pyruvate  (cytosol)
   Genes: IPN24_09980

27. pyruvate ferredoxin oxidoreductase
   pyruvate + CoA + an oxidized flavodoxin + H+ <=> acetyl-CoA + CO2 + a reduced flavodoxin  (cytosol)
   Genes: (IPN24_20450) or (IPN24_20455)

28. ribosomal protein S18-alanine N-acetyltransferase
   acetyl-CoA + an N-terminal L-alanyl-[S18 protein of 30S ribosome] => an N-terminal N-acetyl-L-alanyl-[S18 protein of 30S ribosome] + CoA + H+  (cytosol)
   Genes: IPN24_18500

29. dihydrolipoyllysine-residue acetyltransferase
   acetyl-CoA + dihydrolipoamide => CoA + S-acetyldihydrolipoamide  (cytosol)
   Genes: IPN24_06745

30. bifunctional glutamate N-acetyltransferase/amino-acid acetyltransferase ArgJ
   L-methionine + acetyl-CoA => N-acetyl-L-methionine + CoA + H+  (cytosol)
   Genes: (IPN24_08730) or (IPN24_16320)

31. anaerobic ribonucleoside-triphosphate reductase activating enzyme
   S-adenosyl-L-methionine + an inactive ribonucleoside triphosphate reductase + a reduced flavodoxin => an active ribonucleoside triphosphate reductase + 5'-deoxyadenosine + L-methionine + a flavodoxin semiquinone + H+  (cytosol)
   Genes: IPN24_20300

32. L-methionine S-oxide reductase (H2O2)
   L-methionine + hydrogen peroxide => L-methionine S-oxide + H2O  (cytosol)

33. RXN0-7187
   L-methionine + hydrogen peroxide => L-methionine-(S)-S-oxide + H2O  (cytosol)

34. RXN0-7188
   L-methionine + hydrogen peroxide => L-methionine-(R)-S-oxide + H2O  (cytosol)

35. 4-carboxy-4-hydroxy-2-oxoadipate aldolase/oxaloacetate decarboxylase
   (R)-4-hydroxy-4-methyl-2-oxoglutarate <=> 2 pyruvate  (cytosol)
   Genes: IPN24_02225

36. biotin synthase BioB
   2 S-adenosyl-L-methionine + a sulfurated + dethiobiotin + 2 a reduced [2Fe-2S] ferredoxin => an unsulfurated + biotin + 2 5'-deoxyadenosine + 2 an oxidized [2Fe-2S] ferredoxin + 2 L-methionine  (cytosol)
   Genes: IPN24_08020

37. 3-hydroxybutyryl-CoA dehydrogenase
   acetoacetyl-CoA + NADPH + H+ => (S)-3-hydroxybutanoyl-CoA + NADP+  (cytosol)
   Genes: IPN24_07570

38. acyl CoA:acetate/3-ketoacid CoA transferase
   succinyl-CoA + a 3-oxoacid <=> succinate + a 2,3,4-saturated 3-oxoacyl-CoA  (cytosol)
   Genes: (IPN24_19185) or (IPN24_15845)

39. acetoacetyl-CoA reductase
   a 2,3,4-saturated (3R)-3-hydroxyacyl-CoA + NADP+ <=> a 2,3,4-saturated 3-oxoacyl-CoA + NADPH + H+  (cytosol)
   Genes: IPN24_05120

40. succinate dehydrogenase flavoprotein subunit
   caldariellaquinone + succinate => caldariellaquinol + fumarate  (cytosol)
   Genes: IPN24_01875

41. succinate dehydrogenase flavoprotein subunit
   menaquinone-9 + succinate => menaquinol-9 + fumarate  (cytosol)
   Genes: IPN24_01875

42. nitrate reductase subunit alpha
   menaquinol-9 [cytosol] + nitrate [cytosol] + 2 H+ [cytosol] => menaquinone-9 [cytosol] + 2 H+ [extracellular] + nitrite [cytosol] + H2O [cytosol]
   Genes: (IPN24_17790) or (IPN24_17785) or (IPN24_17800)

43. glycerol-3-phosphate dehydrogenase subunit GlpB
   menaquinone-9 + sn-glycerol 3-phosphate => menaquinol-9 + glycerone phosphate  (cytosol)
   Genes: (IPN24_03630) or (IPN24_03635) or (IPN24_02825) or (IPN24_10515)

44. methylglyoxal synthase
   glycerone phosphate => methylglyoxal + phosphate  (cytosol)
   Genes: IPN24_02665

45. RXN-17631
   methylglyoxal + a [protein]-L-lysine => an N6-(1-hydroxy-2-oxopropyl)-[protein]-L-lysine + H+  (cytosol)

46. RXN-17633
   methylglyoxal + a [protein]-L-cysteine => an S-(1-hydroxy-2-oxopropyl)-[protein]-L-cysteine  (cytosol)

47. class I fructose-bisphosphate aldolase
   D-sedoheptulose 1-phosphate <=> glycerone phosphate + D-erythrose  (cytosol)
   Genes: (IPN24_10670) or (IPN24_08870)

48. NADH-quinone oxidoreductase subunit B
   menaquinone-9 + NADH + H+ => menaquinol-9 + NAD+  (cytosol)
   Genes: (IPN24_00975) or (IPN24_00985) or (IPN24_00995) or (IPN24_00970) or (IPN24_00990) or (IPN24_01005) or (IPN24_04110) or (IPN24_00955) or (IPN24_00980) or (IPN24_04065) or (IPN24_00960) or (IPN24_04075) or (IPN24_01010)

49. succinate dehydrogenase flavoprotein subunit
   ubiquinone-6 + succinate => ubiquinol-6 + fumarate  (cytosol)
   Genes: IPN24_01875

50. oligoribonuclease
   a double-stranded oligonucleotide + H2O => a nucleoside 5'-monophosphate  (cytosol)
   Genes: IPN24_01210

51. Holliday junction resolvase RuvX
   DNA combined with exogenous DNA to form a recombinational junction + H2O => resolution of recombinational junction formation of two intact strands  (cytosol)
   Genes: (IPN24_12625) or (IPN24_08640)

52. ribonuclease Z
   a tRNA precursor + H2O => mature tRNA + a single-stranded oligoribonucleotide  (cytosol)
   Genes: IPN24_17830

53. ribonuclease III
   RNase III mRNA processing substrate + 2 H2O => RNase III processing product mRNA + 2 an mRNA fragment  (cytosol)
   Genes: IPN24_01970

54. ribonuclease HI
   a RNA-DNA hybrid + H2O => DNA + a nucleoside 5'-monophosphate  (cytosol)
   Genes: (IPN24_19460) or (IPN24_14895)

55. exo-alpha-sialidase
   a sialyloligosaccharide + H2O => an oligosaccharide + N-acetylneuraminate  (cytosol)
   Genes: (IPN24_16340) or (IPN24_02755)

56. beta-N-acetylhexosaminidase
   an N-acetyl-β-D-hexosaminide + H2O => an N-acetyl-β-D-hexosamine + an alcohol  (cytosol)
   Genes: IPN24_01990

57. DNA-deoxyinosine glycosylase
   a hypoxanthine in DNA + H2O => an apurinic site within DNA + hypoxanthine  (cytosol)
   Genes: IPN24_12035

58. bifunctional DNA-formamidopyrimidine glycosylase/DNA-(apurinic or apyrimidinic site) lyase
   a ring-opened 7-methylguanine in DNA + H2O => 2,6-diamino-4-hydroxy-5-(N-methyl)formamidopyrimidine + a 5'-phospho-[DNA] + a [DNA]-nucleotide-3'-phosphate + 4-oxo-2-pentenal + 2 H+  (cytosol)
   Genes: IPN24_10125

59. NAD-dependent DNA ligase LigA
   a 5'-phospho-[DNA] + a [DNA]-3'-hydroxyl + NAD+ => a deoxyribonucleic acid + AMP + β-nicotinamide D-ribonucleotide + H+  (cytosol)
   Genes: IPN24_14230

60. leucyl aminopeptidase
   a peptide with an N-terminal Xaa-L-proline + H2O => a proteinogenic amino acid + a peptide with an N-terminal L-proline + H+  (cytosol)
   Genes: IPN24_18775

61. prolyl aminopeptidase
   a peptide with an N-terminal L-proline + H2O => L-proline + a peptide  (cytosol)
   Genes: IPN24_12100

62. type I methionyl aminopeptidase
   a peptide with an N-terminal L-methionine + H2O => L-methionine + a peptide  (cytosol)
   Genes: IPN24_02975

63. aminopeptidase N
   a peptide with an N-terminal L-alanine + H2O => L-alanine + a peptide  (cytosol)
   Genes: IPN24_12570

64. peptidase E
   a dipetide with an N-terminal L-aspartate + H2O => L-aspartate + a proteinogenic amino acid  (cytosol)
   Genes: (IPN24_05330) or (IPN24_20260)

65. transcriptional repressor LexA
   H2O + repressor LexA => cleaved repressor LexA  (cytosol)
   Genes: IPN24_14795

66. signal peptidase I
   a peptide with a leader sequence + H2O => a peptide + a leader sequence  (cytosol)
   Genes: (IPN24_01960) or (IPN24_13760)

67. prepilin peptidase
   a type IV prepilin + H2O => a [protein] C-terminal glycine + an N-terminal L-phenylalanyl-[type IV prepilin]  (cytosol)
   Genes: IPN24_16405

68. peptide deformylase
   H2O + an N-formyl-L-methionylaminoacyl-tRNA => a L-methionylaminoacyl-tRNA + formate  (cytosol)
   Genes: (IPN24_10200) or (IPN24_02985)

69. ribonucleoside triphosphate reductase
   formate + a ribonucleoside triphosphate + H+ => a 2'-deoxyribonucleoside 5'-triphosphate + CO2 + H2O  (cytosol)
   Genes: IPN24_20290

70. peptide deformylase
   a [protein] N-terminal-formyl-L-methionine + H2O => an N-terminal L-methionyl-[protein] + formate  (cytosol)
   Genes: (IPN24_10200) or (IPN24_02985)

71. histone deacetylase
   a [histone]-N6-acetyl-L-lysine + H2O => a [histone]-L-lysine + acetate  (cytosol)
   Genes: IPN24_14525

72. RXN-22319
   acetic acid <=> H+ + acetate  (cytosol)

73. symmetrical bis(5'-nucleosyl)-tetraphosphatase
   H2O + P1,P4-bis(5'-adenosyl) tetraphosphate => 2 H+ + 2 ADP  (cytosol)
   Genes: IPN24_09060

74. HAD family hydrolase
   an (S)-2-halocarboxylate + H2O => an (S)-2-hydroxycarboxylate + a halide anion + H+  (cytosol)
   Genes: (IPN24_04690) or (IPN24_02060) or (IPN24_13480)

75. DNA gyrase subunit A
   a double stranded DNA + ATP => a negatively supercoiled DNA + ADP + phosphate  (cytosol)
   Genes: IPN24_02935

76. DNA topoisomerase III
   a negatively supercoiled DNA => a relaxed DNA  (cytosol)
   Genes: (IPN24_10215) or (IPN24_20560)

77. Asp-tRNA(Asn)/Glu-tRNA(Gln) amidotransferase subunit GatB
   L-glutamine + an L-aspartyl-[tRNAAsn] + ATP + H2O => H+ + L-glutamate + an L-asparaginyl-[tRNAAsn] + phosphate + ADP  (cytosol)
   Genes: (IPN24_10830) or (IPN24_10820) or (IPN24_10825)

78. L-asparaginyl-tRNAasn hydrolase
   an L-asparaginyl-[tRNAAsn] + H2O => L-asparagine + tRNAAsn + H+  (cytosol)
   Genes: (IPN24_10885) or (IPN24_10085)

79. Asp-tRNA(Asn)/Glu-tRNA(Gln) amidotransferase subunit GatA
   L-glutamine + an L-glutamyl-[tRNAGln] + ATP + H2O => ADP + L-glutamate + an L-glutaminyl-[tRNAGln] + phosphate + H+  (cytosol)
   Genes: (IPN24_10830) or (IPN24_10820) or (IPN24_10825)

80. ribose ABC transporter
   ATP [cytosol] + D-ribopyranose [extracellular] + H2O [cytosol] => ADP [cytosol] + phosphate [cytosol] + D-ribopyranose [cytosol] + H+ [cytosol]
   Genes: IPN24_14155

81. RXN-14883
   aldehydo-D-ribose <=> D-ribopyranose  (cytosol)

82. acylphosphatase
   H2O + an acyl phosphate => phosphate + a carboxylate + H+  (cytosol)
   Genes: IPN24_06685

83. adenylate/guanylate cyclase domain-containing protein
   ATP => cyclic-AMP + diphosphate  (cytosol)
   Genes: (IPN24_19635) or (IPN24_03520) or (IPN24_00640) or (IPN24_17675) or (IPN24_01600)

84. amidase
   a monocarboxylic acid amide + H2O => a monocarboxylate + ammonium  (cytosol)
   Genes: IPN24_11840

85. aminoacyl-tRNA hydrolase
   H2O + an N-modified aminoacyl-[tRNA] => an uncharged tRNA + an N-modified amino acid + H+  (cytosol)
   Genes: (IPN24_10885) or (IPN24_10085)

86. arylesterase
   a phenyl acetate + H2O => a phenol + acetate + H+  (cytosol)
   Genes: IPN24_18570

87. cob(I)yrinic acid a,c-diamide adenosyltransferase
   2 ATP + 2 cob(II)inamide + a [reduced flavoprotein] => 2 adenosylcobinamide + 2 triphosphate + an [oxidized flavoprotein] + 2 H+  (cytosol)
   Genes: IPN24_00860

88. DNA cytosine methyltransferase
   S-adenosyl-L-methionine + a cytosine in DNA => a 5-methylcytosine in DNA + S-adenosyl-L-homocysteine + H+  (cytosol)
   Genes: IPN24_00215

89. D-hexose-6-phosphate mutarotase
   α-D-glucose 6-phosphate <=> β-D-glucose 6-phosphate  (cytosol)
   Genes: IPN24_01505

90. carboxypeptidase
   a peptide with a penultimate glycine + H2O => a peptide with a C-terminal glycine + an amino acid  (cytosol)
   Genes: IPN24_14815

91. gamma-glutamyltransferase
   a 5-L-glutamyl-[peptide] + an amino acid => an α-(5-L-glutamyl)-amino acid + a peptide + 2 H+  (cytosol)
   Genes: IPN24_05665

92. GMP reductase
   GMP + NADPH + 2 H+ => IMP + ammonium + NADP+  (cytosol)
   Genes: IPN24_18000

93. adenylate/guanylate cyclase domain-containing protein
   GTP => cyclic-GMP + diphosphate  (cytosol)
   Genes: (IPN24_03520) or (IPN24_17675) or (IPN24_01600) or (IPN24_00640)

94. L-idonate 2-dehydrogenase
   L-idonate + NADP+ => 5-dehydro-D-gluconate + NADPH + H+  (cytosol)
   Genes: IPN24_12130

95. methionyl-tRNA formyltransferase
   an N10-formyltetrahydrofolate + an L-methionyl-[initiator tRNAMet] => a tetrahydrofolate + an N-formyl-L-methionyl-[initiator tRNAmet] + H+  (cytosol)
   Genes: IPN24_10195

96. hydrogenase 4 subunit F
   2 H+ + 2 e- => H2  (cytosol)
   Genes: (IPN24_17070) or (IPN24_17085)

97. nucleotide pyrophosphohydrolase
   a nucleoside triphosphate + H2O => a nucleoside 5'-monophosphate + diphosphate + H+  (cytosol)
   Genes: IPN24_15785

98. peptidylprolyl isomerase
   a [protein]-L-proline (ω = 180) <=> a [protein]-L-proline (ω = 0)  (cytosol)
   Genes: (IPN24_12575) or (IPN24_19790) or (IPN24_09090) or (IPN24_08195) or (IPN24_15170) or (IPN24_17805) or (IPN24_11490) or (IPN24_09085) or (IPN24_15460) or (IPN24_18640)

99. Phenylpyruvate keto-enol-isomerase
   3-phenyl-2-oxopropanoate <=> enol-phenylpyruvate  (cytosol)

100. HPr kinase/phosphorylase
   ATP + a [protein]-(L-serine/L-threonine) => ADP + a [protein] (L-serine/L-threonine) phosphate + H+  (cytosol)
   Genes: (IPN24_12665) or (IPN24_07620) or (IPN24_08545) or (IPN24_05045) or (IPN24_01605)

101. phosphoserine phosphatase SerB
   L(or D)-O-phosphoserine + H2O + H+ => D-or-L-serine + phosphate  (cytosol)
   Genes: IPN24_09375

102. amidase
   pyrazinamide + H2O => ammonium + pyrazine-2-carboxylate  (cytosol)
   Genes: IPN24_11840

103. ribonucleotide-diphosphate reductase subunit beta
   a ribonucleoside diphosphate + a reduced thioredoxin => a 2'-deoxyribonucleoside 5'-diphosphate + an oxidized thioredoxin + H2O  (cytosol)
   Genes: (IPN24_01660) or (IPN24_03535) or (IPN24_01675)

104. CoA pyrophosphatase
   CoA + H2O => adenosine 3',5'-bisphosphate + 4'-phosphopantetheine + 2 H+  (cytosol)
   Genes: IPN24_02335

105. dihydroneopterin aldolase
   7,8-dihydromonapterin => glycolaldehyde + 6-(hydroxymethyl)-7,8-dihydropterin  (cytosol)
   Genes: IPN24_16785

106. ATP-dependent RNA helicase HrpA
   wound RNA + ATP + H2O => an unwound RNA + ADP + phosphate + H+  (cytosol)
   Genes: IPN24_09570

107. ATP-dependent DNA helicase RecG
   ATP + H2O + a supercoiled duplex DNA => ADP + phosphate + H+ + 2 a single stranded DNA  (cytosol)
   Genes: (IPN24_17940) or (IPN24_12605) or (IPN24_11745) or (IPN24_05085) or (IPN24_00755)

108. exodeoxyribonuclease VII small subunit
   a single stranded DNA + H2O => a ribonucleoside 5'-monophosphate + a single-stranded oligodeoxyribonucleotide  (cytosol)
   Genes: (IPN24_16035) or (IPN24_05770) or (IPN24_13105)

109. 5'/3'-nucleotidase SurE
   a ribonucleoside 5'-monophosphate + H2O => a ribonucleoside + phosphate  (cytosol)
   Genes: (IPN24_07075) or (IPN24_09620)

110. DNA primase
   a single stranded DNA + a ribonucleoside triphosphate => ssDNA/pppN(pN)n-1 hybrid + diphosphate  (cytosol)
   Genes: IPN24_16760

111. 4-hydroxybenzoate octaprenyltransferase
   an isoprenoid diphosphate + 4-Hydroxybenzoate => a 4-hydroxy-3-polyprenylbenzoate + diphosphate  (cytosol)
   Genes: IPN24_12025

112. 4-hydroxy-3-polyprenylbenzoate decarboxylase
   a 4-hydroxy-3-polyprenylbenzoate + H+ => a 2-(all-trans-polyprenyl)phenol + CO2  (cytosol)
   Genes: IPN24_12060

113. 16S rRNA (guanine(527)-N(7))-methyltransferase RsmG
   S-adenosyl-L-methionine + a guanine527 in 16S rRNA => S-adenosyl-L-homocysteine + an N7-methylguanine527 in 16S rRNA  (cytosol)
   Genes: IPN24_10425

114. 23S rRNA (adenine(2503)-C(2))-methyltransferase RlmN
   2 S-adenosyl-L-methionine + adenine2503 in 23S rRNA + 2 a reduced [2Fe-2S] ferredoxin => 5'-deoxyadenosine + S-adenosyl-L-homocysteine + L-methionine + a 2-methyladenine2503 in 23S rRNA + 2 an oxidized [2Fe-2S] ferredoxin  (cytosol)
   Genes: IPN24_09485

115. 23S rRNA (guanosine(2251)-2'-O)-methyltransferase RlmB
   S-adenosyl-L-methionine + guanosine2251 in 23S rRNA => 2-O-methylguanosine2251 in 23S rRNA + S-adenosyl-L-homocysteine + H+  (cytosol)
   Genes: IPN24_14255

116. 23S rRNA (cytidine(2498)-2'-O)-methyltransferase RlmM
   S-adenosyl-L-methionine + a cytidine2498 in 23S rRNA => a 2-O-methylcytidine2498 in 23S rRNA + S-adenosyl-L-homocysteine + H+  (cytosol)
   Genes: IPN24_18895

117. 16S rRNA (cytosine(967)-C(5))-methyltransferase RsmB
   S-adenosyl-L-methionine + a cytosine967 in 16S rRNA => a 5-methylcytosine967 in 16S rRNA + S-adenosyl-L-homocysteine + H+  (cytosol)
   Genes: IPN24_10190

118. 23S rRNA (pseudouridine(1915)-N(3))-methyltransferase RlmH
   S-adenosyl-L-methionine + a pseudouridine1915 in 23S rRNA => S-adenosyl-L-homocysteine + an N3-methylpseudouridine1915 in 23S rRNA + H+  (cytosol)
   Genes: IPN24_06855

119. 16S rRNA (uracil(1498)-N(3))-methyltransferase
   S-adenosyl-L-methionine + a uracil1498 in 16S rRNA => S-adenosyl-L-homocysteine + an N3-methyluracil1498 in 16S rRNA + H+  (cytosol)
   Genes: IPN24_12330

120. 23S rRNA (uracil(1939)-C(5))-methyltransferase RlmD
   S-adenosyl-L-methionine + a uracil1939 in 23S rRNA => a 5-methyluracil1939 in 23S rRNA + S-adenosyl-L-homocysteine + H+  (cytosol)
   Genes: IPN24_18490

121. 16S rRNA (adenine(1518)-N(6)/adenine(1519)-N(6))- dimethyltransferase RsmA
   4 S-adenosyl-L-methionine + adenine1518/adenine1519 in 16S rRNA => N6-dimethyladenine1518/N6-dimethyladenine1519in 16S rRNA + 4 S-adenosyl-L-homocysteine + 4 H+  (cytosol)
   Genes: IPN24_20120

122. 16S rRNA (cytidine(1402)-2'-O)-methyltransferase
   S-adenosyl-L-methionine + a cytidine1402 in 16S rRNA => S-adenosyl-L-homocysteine + a 2'-O-methylcytidine1402 in 16S rRNA + H+  (cytosol)
   Genes: IPN24_16500

123. 16S rRNA (cytosine(1402)-N(4))-methyltransferase RsmH
   S-adenosyl-L-methionine + a cytidine1402 in 16S rRNA => S-adenosyl-L-homocysteine + an N4-methylcytidine1402 in 16S rRNA + H+  (cytosol)
   Genes: IPN24_16225

124. RXN-11811
   H+ + ammonia <=> ammonium  (cytosol)

125. 23S rRNA pseudouridine(1911/1915/1917) synthase RluD
   a 23S rRNA uridine1911/1915/1917 => a pseudouridine1911/1915/1917 in 23S rRNA  (cytosol)
   Genes: IPN24_05095

126. tRNA pseudouridine(55) synthase TruB
   a uridine55 in tRNA => a pseudouridine55 in tRNA  (cytosol)
   Genes: IPN24_03990

127. tRNA (cytidine(34)-2'-O)-methyltransferase
   S-adenosyl-L-methionine + a cytidine34 in tRNA => S-adenosyl-L-homocysteine + H+ + a 2'-O-methylcytidine34 in tRNA  (cytosol)
   Genes: IPN24_08010

128. tRNA (cytidine(34)-2'-O)-methyltransferase
   S-adenosyl-L-methionine + a 5-carboxymethylaminomethyluridine34 in tRNALeu => a 5-carboxymethylaminomethyl-2'-O-methyluridine34 in tRNALeu + S-adenosyl-L-homocysteine + H+  (cytosol)
   Genes: IPN24_08010

129. tRNA (guanosine(37)-N1)-methyltransferase TrmD
   S-adenosyl-L-methionine + a guanine37 in tRNA => an N1-methylguanine37 in tRNA + S-adenosyl-L-homocysteine + H+  (cytosol)
   Genes: IPN24_16450

130. carotenoid 1,2-hydratase
   rhodopin + H2O => 1,1'-dihydroxy-1,1',2,2'-tetrahydrolycopene  (cytosol)
   Genes: IPN24_15765

131. carotenoid 1,2-hydratase
   H2O + 1-hydroxyneurosporene => 1,1'-dihydroxy-neurosporene  (cytosol)
   Genes: IPN24_15765

132. RXN-12876
   L-ascorbate + 2 an oxidized c-type cytochrome => dehydroascorbate + 2 a reduced c-type cytochrome + 2 H+  (cytosol)

133. RXN-12862
   dehydroascorbate + H2O + H+ => dehydroascorbate (bicyclic form)  (cytosol)

134. dehydroascorbate hydrolase
   dehydroascorbate (bicyclic form) => H+ + 2,3-didehydro-L-gulonate  (cytosol)

135. 3-dehydro-L-gulonate 2-dehydrogenase
   3-dehydro-L-gulonate + NAD(P)+ <=> 2,3-didehydro-L-gulonate + NAD(P)H + H+  (cytosol)
   Genes: (IPN24_11965) or (IPN24_11915)

136. glucose 1-dehydrogenase
   D-glucopyranose + NAD(P)+ <=> D-glucono-1,5-lactone + NAD(P)H + H+  (cytosol)
   Genes: (IPN24_00475) or (IPN24_10095) or (IPN24_07690)

137. quinone oxidoreductase
   an electron-transfer quinone + NAD(P)H + H+ => an electron-transfer quinol + NAD(P)+  (cytosol)
   Genes: IPN24_15530

138. sulfoxide reductase heme-binding subunit YedZ
   an electron-transfer quinol [cytosol] + a protein-L-methionine-(S)-S-oxide [extracellular] => an electron-transfer quinone [cytosol] + H2O [extracellular] + a [protein]-L-methionine [extracellular]
   Genes: IPN24_06885

139. NADH-quinone oxidoreductase subunit B
   an electron-transfer quinone + NADH + H+ => an electron-transfer quinol + NAD+  (cytosol)
   Genes: (IPN24_00975) or (IPN24_00985) or (IPN24_00995) or (IPN24_00970) or (IPN24_00990) or (IPN24_01005) or (IPN24_04110) or (IPN24_00955) or (IPN24_00980) or (IPN24_04065) or (IPN24_00960) or (IPN24_04075) or (IPN24_01010)

140. sulfoxide reductase heme-binding subunit YedZ
   an electron-transfer quinol [cytosol] + a protein-L-methionine-(R)-S-oxide [extracellular] => an electron-transfer quinone [cytosol] + H2O [extracellular] + a [protein]-L-methionine [extracellular]
   Genes: IPN24_06885

141. glycolate oxidase subunit GlcE
   an electron-transfer quinone + glycolate => an electron-transfer quinol + glyoxylate  (cytosol)
   Genes: (IPN24_00550) or (IPN24_00545)

142. tRNA dihydrouridine(20/20a) synthase DusA
   a uracil20 in tRNA + NAD(P)H + H+ => a 5,6-dihydrouracil20 in tRNA + NAD(P)+  (cytosol)
   Genes: IPN24_11895

143. squalene synthase HpnC
   2 (2E,6E)-farnesyl diphosphate + NAD(P)H + H+ => squalene + 2 diphosphate + NAD(P)+  (cytosol)
   Genes: (IPN24_15180) or (IPN24_15185)

144. pyrroline-5-carboxylate reductase
   (3R,5S)-3-hydroxy-1-pyrroline-5-carboxylate + 2 H+ + NAD(P)H => trans-4-hydroxy-L-proline + NAD(P)+  (cytosol)
   Genes: IPN24_20005

145. 3-isopropylmalate dehydratase large subunit
   (2R,3S)-3-isopropylmalate <=> (2S)-2-isopropylmalate  (cytosol)
   Genes: IPN24_16095

146. phosphatidylglycerophosphatase A
   phosphatidylglycerolphosphate (1-oleoyl, 2-palmitoyl) + H2O => 1-oleoyl-2-palmitoyl-phosphatidylglycerol + phosphate  (cytosol)
   Genes: IPN24_00380

147. RXN-13329
   H+ + 2-iminoacetate + H2O => glyoxylate + ammonium  (cytosol)

148. uroporphyrinogen-III C-methyltransferase
   2 S-adenosyl-L-methionine + uroporphyrinogen-III => 2 S-adenosyl-L-homocysteine + precorrin-2 + H+  (cytosol)
   Genes: IPN24_12005

149. RXN-13460
   (S)-4-hydroxy-2-oxopentanoate => (2Z)-2,4-dihydroxypent-2-enoate  (cytosol)

150. tRNA adenosine(34) deaminase TadA
   H+ + an adenine34 in tRNA + H2O => a hypoxanthine 34 in tRNAs + ammonium  (cytosol)
   Genes: IPN24_14995

151. aconitate hydratase AcnA
   citrate <=> D-threo-isocitrate  (cytosol)
   Genes: (IPN24_01835) or (IPN24_01840)

152. glycerophosphodiester phosphodiesterase
   glycerophosphoglycerol + H2O => glycerol + sn-glycerol 3-phosphate + H+  (cytosol)
   Genes: (IPN24_16895) or (IPN24_08535)

153. glycerol-3-phosphate dehydrogenase subunit GlpB
   sn-glycerol 3-phosphate + ubiquinone-8 => ubiquinol-8 + glycerone phosphate  (cytosol)
   Genes: (IPN24_03630) or (IPN24_03635) or (IPN24_02825) or (IPN24_10515)

154. sn-glycerol 3-phosphate:ubiquinone oxidoreductase
   ubiquinone-6 + sn-glycerol 3-phosphate => ubiquinol-6 + glycerone phosphate  (cytosol)
   Genes: (IPN24_03630) or (IPN24_03635) or (IPN24_02825) or (IPN24_10515)

155. deoxynucleoside kinase
   2'-deoxycytidine + ATP => dCMP + ADP + H+  (cytosol)
   Genes: IPN24_12985

156. pyruvate kinase
   phosphoenolpyruvate + GDP + H+ => pyruvate + GTP  (cytosol)
   Genes: (IPN24_08910) or (IPN24_17190)

157. dCTP deaminase
   H+ + CTP + H2O => UTP + ammonium  (cytosol)
   Genes: IPN24_17100

158. ribonucleoside triphosphate reductase
   UTP + a reduced thioredoxin => dUTP + an oxidized thioredoxin + H2O  (cytosol)
   Genes: IPN24_20290

159. [protein-PII] uridylyltransferase
   a PII protein + UTP => a uridylylated PII protein + diphosphate  (cytosol)
   Genes: IPN24_02980

160. glycerophosphodiester phosphodiesterase
   glycerophosphoserine + H2O => H+ + sn-glycerol 3-phosphate + L-serine  (cytosol)
   Genes: (IPN24_16895) or (IPN24_08535)

161. tryptophan synthase subunit beta
   L-serine + (1S,2R)-1-C-(indol-3-yl)glycerol 3-phosphate => L-tryptophan + H2O + D-glyceraldehyde 3-phosphate  (cytosol)
   Genes: (IPN24_13210) or (IPN24_13205)

162. pyruvate kinase
   phosphoenolpyruvate + dADP + H+ => pyruvate + dATP  (cytosol)
   Genes: (IPN24_08910) or (IPN24_17190)

163. RXN-14290
   dATP + 2 hydroxyl radical => 2-hydroxy-dATP + H2O  (cytosol)

164. pyruvate kinase
   phosphoenolpyruvate + dGDP + H+ => pyruvate + dGTP  (cytosol)
   Genes: (IPN24_08910) or (IPN24_17190)

165. 5'-nucleotidase
   β-nicotinate D-ribonucleotide + H2O => β-D-ribosylnicotinate + phosphate  (cytosol)
   Genes: IPN24_07075

166. 1,6-anhydro-N-acetylmuramyl-L-alanine amidase AmpD
   N-acetyl-α-D-muramoyl-L-alanine(1-) + H2O => N-acetyl-D-muramate + L-alanine  (cytosol)
   Genes: IPN24_15445

167. alpha-glucosidase
   maltoheptaose + H2O => maltohexaose + D-glucopyranose  (cytosol)
   Genes: IPN24_19250

168. alpha-glucosidase
   maltohexaose + H2O => maltopentaose + D-glucopyranose  (cytosol)
   Genes: IPN24_19250

169. alpha-glucosidase
   maltopentaose + H2O => maltotetraose + D-glucopyranose  (cytosol)
   Genes: IPN24_19250

170. rxn02265
   preuroporphyrinogen => uroporphyrinogen-I + H2O  (cytosol)

171. uroporphyrinogen decarboxylase
   uroporphyrinogen-I + 4 H+ => coproporphyrinogen I + 4 CO2  (cytosol)
   Genes: IPN24_06500

172. FAD:protein FMN transferase
   FAD + a [protein]-L-threonine => a [protein]-FMN-L-threonine + AMP  (cytosol)
   Genes: IPN24_20400

173. amidase
   propionamide + H2O => propanoate + ammonium  (cytosol)
   Genes: IPN24_11840

174. amidase
   H2O + acetamide => acetate + ammonium  (cytosol)
   Genes: IPN24_11840

175. D-hexose-6-phosphate mutarotase
   α-D-mannopyranose 6-phosphate <=> β-D-mannopyranose 6-phosphate  (cytosol)
   Genes: IPN24_01505

176. D-hexose-6-phosphate mutarotase
   α-D-galactose 6-phosphate <=> β-D-galactose 6-phosphate  (cytosol)
   Genes: IPN24_01505

177. RXN-14904
   α-D-ribofuranose <=> β-D-ribofuranose  (cytosol)

178. ribose pyranase
   β-D-ribofuranose <=> aldehydo-D-ribose  (cytosol)

179. RXN-14882
   aldehydo-D-ribose <=> D-ribofuranose  (cytosol)

180. peptide chain release factor N(5)-glutamine methyltransferase
   S-adenosyl-L-methionine + a [release factor]-L-glutamine => a [release factor]-N5-methyl-L-glutamine + S-adenosyl-L-homocysteine + H+  (cytosol)
   Genes: IPN24_11800

181. D-tyrosyl-tRNA(Tyr) deacylase
   a D-aminoacyl-[tRNA] + H2O => a D-amino acid + an uncharged tRNA + H+  (cytosol)
   Genes: IPN24_00700

182. RNA 2',3'-cyclic phosphodiesterase
   an [RNA]-3'-ribonucleoside-2',3'-cyclophosphate + H2O => an [RNA]-3'-ribunucleoside-2'-phosphate + H+  (cytosol)
   Genes: IPN24_13085

183. nitronate monooxygenase
   3-aci-nitropropanoate + dioxygen => 3-oxopropanoate + nitrite + Unspecified__45__Degradation__45__Products_c  (cytosol)
   Genes: IPN24_16610

184. molybdenum cofactor guanylyltransferase
   MoO2-molybdopterin cofactor + ATP + H+ => adenylyl molybdenum cofactor + diphosphate  (cytosol)
   Genes: IPN24_04460

185. RXN-16765
   NADPH => 1,2-dihydro-β-NADP  (cytosol)

186. tRNA 2-thiouridine(34) synthase MnmA
   a uridine34 in tRNA + a [protein]-S-sulfanyl-L-cysteine + ATP + a reduced two electron carrier => a 2-thiouridine34 in tRNA + a [protein]-L-cysteine + AMP + diphosphate + an oxidized electron carrier + H+  (cytosol)
   Genes: IPN24_17030

187. methylated-DNA--[protein]-cysteine S-methyltransferase
   an O6-methylguanine in DNA + a [protein]-L-cysteine => a guanine in DNA + a [protein]-S-methyl-L-cysteine  (cytosol)
   Genes: (IPN24_16805) or (IPN24_05295)

188. methylated-DNA--[protein]-cysteine S-methyltransferase
   a DNA methyl phosphotriester + a [protein]-L-cysteine => a deoxyribonucleic acid + a [protein]-S-methyl-L-cysteine + H+  (cytosol)
   Genes: IPN24_16805

189. methylated-DNA--[protein]-cysteine S-methyltransferase
   an O4-methylthymine in DNA + a [protein]-L-cysteine => a thymine in DNA + a [protein]-S-methyl-L-cysteine  (cytosol)
   Genes: IPN24_16805

190. tRNA uridine-5-carboxymethylaminomethyl(34) synthesis GTPase MnmE
   a 2-thiouridine34 in tRNA + a 5,10-methylenetetrahydrofolate + ammonium + GTP + H2O => a 5-(aminomethyl)-2-thiouridine34 in tRNA + a 7,8-dihydrofolate + GDP + phosphate  (cytosol)
   Genes: (IPN24_10375) or (IPN24_10420)

191. 1,6-anhydro-N-acetylmuramyl-L-alanine amidase AmpD
   peptidoglycan dimer with pentapeptide stems (meso-diaminopimelate containing) + H2O => peptidoglycan dimer with a single pentapeptide stem (meso-diaminopimelate containing) + L-alanyl-γ-D-glutamyl-meso-2,6-diaminopimeloyl-D-alanyl-D-alanine  (cytosol)
   Genes: IPN24_15445

192. lytic murein transglycosylase B
   a peptidoglycan internal segment (with L-alanyl-γ-D-glutamyl-meso-2,6-diaminopimeloyl-D-alanine tetrapeptide) => a mature peptidoglycan (with L-alanyl-γ-D-glutamyl-meso-2,6-diaminopimeloyl-D-alanine tetrapeptide) + a mature peptidoglycan (with L-alanyl-γ-D-glutamyl-meso-2,6-diaminopimeloyl-D-alanine tetrapeptide) (non-reducing terminus)  (cytosol)
   Genes: (IPN24_14360) or (IPN24_15240) or (IPN24_09595)